A KEGG organism pathway
Organism: Stackebrandtia nassauensis (Prokaryotes > Bacteria > Actinomycetota > Stackebrandtia) (part 7 of 8)
The steps and any description are KEGG's general ones. This genome's genes are matched to them by orthology.

## Further reactions
- Phosphatidyl-myo-inositol monomannoside <=> Triacylated phosphatidyl-myo-inositol monomannoside. Acyl-CoA + Phosphatidyl-myo-inositol monomannoside <=> CoA + Triacylated phosphatidyl-myo-inositol monomannoside (R12039, EC 2.3.1.265). Catalysed by phosphatidylinositol dimannoside acyltransferase: Snas_2406.
- Triacylated phosphatidyl-myo-inositol monomannoside <=> Triacylated phosphatidyl-myo-inositol dimannoside. GDP-D-mannose + Triacylated phosphatidyl-myo-inositol monomannoside <=> GDP + Triacylated phosphatidyl-myo-inositol dimannoside (R12041, EC 2.4.1.346). Catalysed by phosphatidyl-myo-inositol dimannoside synthase: Snas_4876.
- Phosphatidyl-myo-inositol monomannoside <=> Phosphatidyl-myo-inositol dimannoside. GDP-D-mannose + Phosphatidyl-myo-inositol monomannoside <=> GDP + Phosphatidyl-myo-inositol dimannoside (R12040, EC 2.4.1.346). Catalysed by phosphatidyl-myo-inositol dimannoside synthase: Snas_4876.
- Phosphatidyl-myo-inositol dimannoside <=> Triacylated phosphatidyl-myo-inositol dimannoside. Acyl-CoA + Phosphatidyl-myo-inositol dimannoside <=> CoA + Triacylated phosphatidyl-myo-inositol dimannoside (R12042, EC 2.3.1.265). Catalysed by phosphatidylinositol dimannoside acyltransferase: Snas_2406.
- Menaquinone <=> Menaquinol. Menaquinone + H+ + NADH <=> Menaquinol + NAD+ (R02964, EC 1.6.5.2). Catalysed by NAD(P)H dehydrogenase (quinone): Snas_0422, Snas_4047; NAD(P)H dehydrogenase (quinone): Snas_3920.
- 2-Polyprenyl-6-methoxy-1,4-benzoquinone <=> 2-Polyprenyl-3-methyl-6-methoxy-1,4-benzoquinone. 2-Polyprenyl-6-methoxy-1,4-benzoquinone + S-Adenosyl-L-methionine <=> 2-Polyprenyl-3-methyl-6-methoxy-1,4-benzoquinone + S-Adenosyl-L-homocysteine (R08774). Catalysed by demethylmenaquinone methyltransferase / 2-methoxy-6-polyprenyl-1,4-benzoquinol methylase: Snas_1272.
- Links Ubiquinol and Ubiquinone. 2 Ubiquinol + Oxygen + 4 H+ <=> 2 Ubiquinone + 2 H2O + 4 H+ (R11325, EC 7.1.1.7). Catalysed by cytochrome bd ubiquinol oxidase subunit I: Snas_1112, Snas_2929, Snas_3721; cytochrome bd ubiquinol oxidase subunit II: Snas_1111, Snas_2930, Snas_3720.
- meso-2,6-Diaminoheptanedioate <=> UDP-N-acetylmuramoyl-L-alanyl-gamma-D-glutamyl-meso-2,6-diaminopimelate. ATP + UDP-N-acetylmuramoyl-L-alanyl-D-glutamate + meso-2,6-Diaminoheptanedioate <=> ADP + Orthophosphate + UDP-N-acetylmuramoyl-L-alanyl-gamma-D-glutamyl-meso-2,6-diaminopimelate (R02788, EC 6.3.2.13). Catalysed by UDP-N-acetylmuramoyl-L-alanyl-D-glutamate--2,6-diaminopimelate ligase: Snas_4016.
- UDP-N-acetylmuramoyl-L-alanyl-gamma-D-glutamyl-meso-2,6-diaminopimelate <=> UDP-N-acetylmuramoyl-L-alanyl-D-glutamyl-6-carboxy-L-lysyl-D-alanyl-D-alanine. ATP + UDP-N-acetylmuramoyl-L-alanyl-gamma-D-glutamyl-meso-2,6-diaminopimelate + D-Alanyl-D-alanine <=> ADP + Orthophosphate + UDP-N-acetylmuramoyl-L-alanyl-D-glutamyl-6-carboxy-L-lysyl-D-alanyl-D-alanine (R04617, EC 6.3.2.10). Catalysed by UDP-N-acetylmuramoyl-tripeptide--D-alanyl-D-alanine ligase: Snas_4015, Snas_5354.
- UDP-N-acetylmuramoyl-L-alanyl-D-glutamyl-6-carboxy-L-lysyl-D-alanyl-D-alanine <=> Undecaprenyl-diphospho-N-acetylmuramoyl-L-alanyl-D-glutamyl-meso-2,6-diaminopimeloyl-D-alanyl-D-alanine. UDP-N-acetylmuramoyl-L-alanyl-D-glutamyl-6-carboxy-L-lysyl-D-alanyl-D-alanine + di-trans,poly-cis-Undecaprenyl phosphate <=> UMP + Undecaprenyl-diphospho-N-acetylmuramoyl-L-alanyl-D-glutamyl-meso-2,6-diaminopimeloyl-D-alanyl-D-alanine (R05630, EC 2.7.8.13). Catalysed by phospho-N-acetylmuramoyl-pentapeptide-transferase: Snas_4014, Snas_4996.
- Undecaprenyl-diphospho-N-acetylmuramoyl-L-alanyl-D-glutamyl-meso-2,6-diaminopimeloyl-D-alanyl-D-alanine <=> Undecaprenyl-diphospho-N-acetylmuramoyl-(N-acetylglucosamine)-L-alanyl-D-glutamyl-meso-2,6-diaminopimeloyl-D-alanyl-D-alanine. Undecaprenyl-diphospho-N-acetylmuramoyl-L-alanyl-D-glutamyl-meso-2,6-diaminopimeloyl-D-alanyl-D-alanine + UDP-N-acetyl-alpha-D-glucosamine <=> Undecaprenyl-diphospho-N-acetylmuramoyl-(N-acetylglucosamine)-L-alanyl-D-glutamyl-meso-2,6-diaminopimeloyl-D-alanyl-D-alanine + UDP (R05032, EC 2.4.1.227). Catalysed by UDP-N-acetylglucosamine--N-acetylmuramyl-(pentapeptide) pyrophosphoryl-undecaprenol N-acetylglucosamine transferase: Snas_4011.
- Sucrose <=> D-Glucose + D-Fructose. Sucrose + H2O <=> D-Fructose + D-Glucose (R00801, EC 3.2.1.20). Catalysed by alpha-glucosidase: Snas_3307, Snas_3695, Snas_4692, Snas_5893.
- UDP-glucose <=> alpha,alpha'-Trehalose 6-phosphate. UDP-glucose + alpha-D-Glucose 6-phosphate <=> UDP + alpha,alpha'-Trehalose 6-phosphate (R02737, EC 2.4.1.15). Catalysed by trehalose 6-phosphate synthase: Snas_4642.
- Cellulose <=> Cellobiose. Cellulose + H2O <=> Cellulose + Cellobiose (R02886, EC 3.2.1.91). Catalysed by cellulose 1,4-beta-cellobiosidase: Snas_2947.
- Cellobiose <=> D-Glucose. Cellobiose + H2O <=> 2 D-Glucose (R00306, EC 3.2.1.21). Catalysed by beta-glucosidase: Snas_1089, Snas_2625, Snas_5561; beta-glucosidase: Snas_4280, Snas_6279.
- Cellulose <=> Cellodextrin. Cellulose + H2O <=> Cellulose + Cellodextrin (R11307, EC 3.2.1.4). Catalysed by endoglucanase: Snas_1941, Snas_6330.
- Cellodextrin <=> Cellobiose. Cellodextrin + (n-2) H2O <=> (n-2) D-Glucose + Cellobiose (R02887, EC 3.2.1.21). Catalysed by beta-glucosidase: Snas_1089, Snas_2625, Snas_5561; beta-glucosidase: Snas_4280, Snas_6279.
- Cellodextrin <=> Cellobiose (R11308, EC 3.2.1.4, 3.2.1.91). Catalysed by endoglucanase: Snas_1941, Snas_6330; cellulose 1,4-beta-cellobiosidase: Snas_2947.
- beta-D-Glucoside <=> D-Glucose. beta-D-Glucoside + H2O <=> D-Glucose + ROH (R03527, EC 3.2.1.21). Catalysed by beta-glucosidase: Snas_1089, Snas_2625, Snas_5561; beta-glucosidase: Snas_4280, Snas_6279.
- D-Glucuronolactone <=> D-Glucarate. D-Glucuronolactone + NAD+ + 2 H2O <=> D-Glucarate + NADH + H+ (R02957, EC 1.2.1.3). Catalysed by aldehyde dehydrogenase (NAD+): Snas_0742.
- D-Glucarate <=> 5-Dehydro-4-deoxy-D-glucarate. D-Glucarate <=> 5-Dehydro-4-deoxy-D-glucarate + H2O (R02752, EC 4.2.1.40). Catalysed by glucarate dehydratase: Snas_0754, Snas_3321.
- 5-Dehydro-4-deoxy-D-glucarate <=> 2,5-Dioxopentanoate. 5-Dehydro-4-deoxy-D-glucarate <=> 2,5-Dioxopentanoate + H2O + CO2 (R02279, EC 4.2.1.41). Catalysed by 5-dehydro-4-deoxyglucarate dehydratase: Snas_0755.
- D-Glucarate <=> 2-Dehydro-3-deoxy-D-glucarate. D-Glucarate <=> 2-Dehydro-3-deoxy-D-glucarate + H2O (R08056, EC 4.2.1.40). Catalysed by glucarate dehydratase: Snas_0754, Snas_3321.
- L-Xylulose <=> L-Xylulose 1-phosphate. ATP + L-Xylulose <=> ADP + L-Xylulose 1-phosphate (R01902, EC 2.7.1.5). Catalysed by rhamnulokinase: Snas_3705.
- L-Arabinose <=> L-Ribulose (R01761, EC 5.3.1.4). Catalysed by L-arabinose isomerase: Snas_2888, Snas_3280.
- O-Succinyl-L-homoserine <=> 2-Oxobutanoate. O-Succinyl-L-homoserine + H2O <=> 2-Oxobutanoate + Succinate + Ammonia (R00999, EC 2.5.1.48). Catalysed by cystathionine gamma-synthase: Snas_1499, Snas_4933.
- O-Succinyl-L-homoserine <=> L-Homocysteine. O-Succinyl-L-homoserine + Hydrogen sulfide <=> L-Homocysteine + Succinate (R01288, EC 2.5.1.48). Catalysed by cystathionine gamma-synthase: Snas_1499, Snas_4933.
- Indole-3-acetaldehyde <=> Indole-3-acetate. Indole-3-acetaldehyde + NAD+ + H2O <=> Indole-3-acetate + NADH + H+ (R02678, EC 1.2.1.3). Catalysed by aldehyde dehydrogenase (NAD+): Snas_0742.
- (Indol-3-yl)acetamide <=> Indole-3-acetate. (Indol-3-yl)acetamide + H2O <=> Indole-3-acetate + Ammonia (R03096, EC 3.5.1.4). Catalysed by amidase: Snas_1500.
- L-Formylkynurenine <=> Formylanthranilate. L-Formylkynurenine + H2O <=> Formylanthranilate + L-Alanine (R03936, EC 3.7.1.3). Catalysed by kynureninase: Snas_4630.
- Anthranilate <=> L-Kynurenine. L-Kynurenine + H2O <=> Anthranilate + L-Alanine (R00987, EC 3.7.1.3). Catalysed by kynureninase: Snas_4630.
- 3-Hydroxyanthranilate <=> Cinnavalininate. 2 3-Hydroxyanthranilate + 4 Oxygen <=> Cinnavalininate + 2 Superoxide + 2 Hydrogen peroxide + 2 H+ (R02670, EC 1.11.1.21, 1.11.1.6). Catalysed by catalase: Snas_5310; catalase-peroxidase: Snas_1880.
- Nicotinate D-ribonucleotide <=> Nicotinate. Nicotinate D-ribonucleotide + Diphosphate + ADP + Orthophosphate <=> Nicotinate + 5-Phospho-alpha-D-ribose 1-diphosphate + ATP + H2O + H+ (R01724, EC 6.3.4.21). Catalysed by nicotinate phosphoribosyltransferase: Snas_1520.
- Nicotinate <=> Nicotinamide. Nicotinamide + H2O <=> Nicotinate + Ammonia (R01268, EC 3.5.1.19). Catalysed by nicotinamidase/pyrazinamidase: Snas_1519.
- Nicotinate D-ribonucleotide <=> Deamino-NAD+. Deamino-NAD+ + H2O <=> AMP + Nicotinate D-ribonucleotide (R03004, EC 3.6.1.22). Catalysed by NAD+ diphosphatase: Snas_1777.
- Nicotinate D-ribonucleotide <=> Nicotinate D-ribonucleoside. Nicotinate D-ribonucleotide + H2O <=> Nicotinate D-ribonucleoside + Orthophosphate (R03346, EC 3.1.3.5). Catalysed by 5'-nucleotidase: Snas_4270, Snas_4841, Snas_4846; 5'-nucleotidase: Snas_6302.
- Nicotinate D-ribonucleoside <=> Nicotinate. Nicotinate D-ribonucleoside + Orthophosphate <=> Nicotinate + alpha-D-Ribose 1-phosphate + H+ (R02295, EC 2.4.2.1). Catalysed by purine-nucleoside phosphorylase: Snas_6136.
- NAD+ <=> NADP+. ATP + NAD+ <=> ADP + NADP+ (R00104, EC 2.7.1.23). Catalysed by NAD+ kinase: Snas_4438.
- NAD+ <=> Nicotinamide. NAD+ + Histone N6-acetyl-L-lysine + H2O <=> Nicotinamide + Histone-L-lysine + O-Acetyl-ADP-ribose + H+ (R10633, EC 2.3.1.286). Catalysed by NAD-dependent protein deacetylase/lipoamidase: Snas_0479, Snas_2614.
- NAD+ <=> Nicotinamide. NAD+ + Protein N6-acetyl-L-lysine + H2O <=> Nicotinamide + Protein lysine + O-Acetyl-ADP-ribose + H+ (R10634, EC 2.3.1.286). Catalysed by NAD-dependent protein deacetylase/lipoamidase: Snas_0479, Snas_2614.
- NAD+ <=> NADP+. NADPH + NAD+ + H+ <=> NADP+ + NADH + H+ (R13176, EC 7.1.1.1). Catalysed by proton-translocating NAD(P)+ transhydrogenase subunit alpha: Snas_3850, Snas_3851; proton-translocating NAD(P)+ transhydrogenase subunit beta: Snas_3849.
- dGDP <=> dGTP. dGTP + Pyruvate <=> dGDP + Phosphoenolpyruvate (R01858, EC 2.7.1.40). Catalysed by pyruvate kinase: Snas_3804.
- dGDP <=> dGMP. ATP + dGMP <=> ADP + dGDP (R02090, EC 2.7.4.8). Catalysed by guanylate kinase: Snas_3157.
- dCDP <=> dCMP. ATP + dCMP <=> ADP + dCDP (R01665, EC 2.7.4.25). Catalysed by CMP/dCMP kinase: Snas_4424.
- Links Enzyme N6-(lipoyl)lysine + 4-Methyl-2-oxopentanoate and [Dihydrolipoyllysine-residue (2-methylpropanoyl)transferase] S-(3-methylbutanoyl)dihydrolipoyllysine. 4-Methyl-2-oxopentanoate + Enzyme N6-(lipoyl)lysine <=> [Dihydrolipoyllysine-residue (2-methylpropanoyl)transferase] S-(3-methylbutanoyl)dihydrolipoyllysine + CO2 (R01702, EC 1.2.4.4). Catalysed by 2-oxoisovalerate dehydrogenase E1 component subunit alpha: Snas_6068; 2-oxoisovalerate dehydrogenase E1 component subunit beta: Snas_6069.
- 1,4-beta-D-Mannan <=> D-Mannose. 1,4-beta-D-Mannan + (n-1) H2O <=> n D-Mannose (R01332, EC 3.2.1.78). Catalysed by mannan endo-1,4-beta-mannosidase: Snas_3531.
- L-Alanine <=> Pyruvate. L-Alanine + NAD+ + H2O <=> Pyruvate + Ammonia + NADH + H+ (R00396, EC 1.4.1.1). Catalysed by alanine dehydrogenase: Snas_4430.
- L-Alanine <=> L-Aspartate. L-Aspartate <=> L-Alanine + CO2 (R00397, EC 4.1.1.12). Catalysed by aspartate 4-decarboxylase: Snas_3840.
- L-Alanine <=> D-Alanine (R00401, EC 5.1.1.1). Catalysed by alanine racemase: Snas_0559.
- L-Citrulline <=> L-Arginine. L-Arginine + H2O <=> L-Citrulline + Ammonia (R00552, EC 3.5.3.6). Catalysed by arginine deiminase: Snas_6447.
- 4-Guanidinobutanamide <=> 4-Guanidinobutanoate. 4-Guanidinobutanamide + H2O <=> 4-Guanidinobutanoate + Ammonia (R03180, EC 3.5.1.4). Catalysed by amidase: Snas_1500.
- 4-Guanidinobutanoate <=> 4-Aminobutanoate. 4-Guanidinobutanoate + H2O <=> 4-Aminobutanoate + Urea (R01990, EC 3.5.3.7). Catalysed by guanidinobutyrase: Snas_5725.
- D-Arginine <=> 5-Guanidino-2-oxopentanoate. D-Arginine + H2O + Oxygen <=> 5-Guanidino-2-oxopentanoate + Ammonia + Hydrogen peroxide (R02923, EC 1.4.3.3). Catalysed by D-amino-acid oxidase: Snas_1168.
- Indole <=> L-Tryptophan. L-Serine + Indole <=> L-Tryptophan + H2O (R00674, EC 4.2.1.20). Catalysed by tryptophan synthase alpha chain: Snas_2511; tryptophan synthase beta chain: Snas_2510.
- 3-Dehydroshikimate <=> Shikimate. Shikimate + NAD+ <=> 3-Dehydroshikimate + NADH + H+ (R06847, EC 1.1.1.24). Catalysed by quinate/shikimate dehydrogenase (NAD+): Snas_5094.
- Pyridoxal phosphate <=> Pyridoxamine phosphate. Pyridoxamine phosphate + H2O + Oxygen <=> Pyridoxal phosphate + Ammonia + Hydrogen peroxide (R00277, EC 1.4.3.5). Catalysed by pyridoxamine 5'-phosphate oxidase: Snas_1018.
- D-Gluconic acid <=> D-Glucono-1,5-lactone. D-Glucono-1,5-lactone + H2O <=> D-Gluconic acid (R01519, EC 3.1.1.17). Catalysed by gluconolactonase: Snas_4631.
- D-Gluconic acid <=> 6-Phospho-D-gluconate. ATP + D-Gluconic acid <=> ADP + 6-Phospho-D-gluconate (R01737, EC 2.7.1.12). Catalysed by gluconokinase: Snas_5299.
- O-Phospho-L-serine <=> L-Cysteine. O-Phospho-L-serine + Hydrogen sulfide <=> L-Cysteine + Orthophosphate (R07274, EC 2.5.1.47). Catalysed by cysteine synthase: Snas_0817.
- O-Phospho-L-serine <=> S-Sulfo-L-cysteine. O-Phospho-L-serine + Thiosulfate <=> S-Sulfo-L-cysteine + Orthophosphate (R12092, EC 2.8.5.1). Catalysed by S-sulfo-L-cysteine synthase (3-phospho-L-serine-dependent): Snas_2436, Snas_4716.
- Tryptamine <=> Indole-3-acetaldehyde. Tryptamine + H2O + Oxygen <=> Indole-3-acetaldehyde + Ammonia + Hydrogen peroxide (R02173, EC 1.4.3.4). Catalysed by monoamine oxidase: Snas_0821.
- Thymine <=> Thymidine. Thymidine + Orthophosphate <=> Thymine + 2-Deoxy-D-ribose 1-phosphate (R01570, EC 2.4.2.4). Catalysed by thymidine phosphorylase: Snas_1357.
- dTTP <=> dTMP. dTTP + H2O <=> dTMP + Diphosphate (R11323, EC 3.6.1.-). Catalysed by nucleoside triphosphate pyrophosphatase: Snas_0788.
- Thymidine <=> dTMP. dTMP + H2O <=> Thymidine + Orthophosphate (R01569, EC 3.1.3.5). Catalysed by 5'-nucleotidase: Snas_4270, Snas_4841, Snas_4846; 5'-nucleotidase: Snas_6302.
- 7,8-Diaminononanoate <=> 8-Amino-7-(carboxyamino)nonanoate. 7,8-Diaminononanoate + CO2 <=> 8-Amino-7-(carboxyamino)nonanoate (R12933, EC 6.3.3.3). Catalysed by dethiobiotin synthetase: Snas_0472.
- 3-Hydroxypimeloyl-CoA <=> 3-Oxopimeloyl-CoA. 3-Hydroxypimeloyl-CoA + NAD+ <=> 3-Oxopimeloyl-CoA + NADH + H+ (R05305, EC 1.1.1.35). Catalysed by 3-hydroxyacyl-CoA dehydrogenase / enoyl-CoA hydratase / 3-hydroxybutyryl-CoA epimerase: Snas_3890.
- 3-Oxopimeloyl-CoA <=> Glutaryl-CoA. 3-Oxopimeloyl-CoA + CoA <=> Glutaryl-CoA + Acetyl-CoA (R05586, EC 2.3.1.16). Catalysed by acetyl-CoA acyltransferase: Snas_2379.
- Biotin <=> Biotinyl-5'-AMP. ATP + Biotin <=> Diphosphate + Biotinyl-5'-AMP (R01074, EC 6.3.4.15). Catalysed by BirA family transcriptional regulator, biotin operon repressor / biotin---[acetyl-CoA-carboxylase] ligase: Snas_0793.
- Biotinyl-5'-AMP <=> Holo-[carboxylase]. Biotinyl-5'-AMP + Apo-[carboxylase] <=> AMP + Holo-[carboxylase] (R05145, EC 6.3.4.15). Catalysed by BirA family transcriptional regulator, biotin operon repressor / biotin---[acetyl-CoA-carboxylase] ligase: Snas_0793.
- HCO3- <=> CO2. HCO3- + H+ <=> CO2 + H2O (R10092, EC 4.2.1.1). Catalysed by carbonic anhydrase: Snas_2345, Snas_4062.
- Starch <=> Dextrin. Starch <=> Dextrin + Maltose (R02112, EC 3.2.1.1). Catalysed by alpha-amylase: Snas_1247.
- Maltodextrin <=> Maltose. Maltodextrin + H2O <=> Maltose (R11262, EC 3.2.1.1). Catalysed by alpha-amylase: Snas_1247.
- Maltose <=> D-Glucose. Maltose + H2O <=> 2 D-Glucose (R00028, EC 3.2.1.20). Catalysed by alpha-glucosidase: Snas_3307, Snas_3695, Snas_4692, Snas_5893.
- S-Adenosyl-L-homocysteine <=> S-Inosyl-L-homocysteine. S-Adenosyl-L-homocysteine + H2O <=> S-Inosyl-L-homocysteine + Ammonia (R00193, EC 3.5.4.28). Catalysed by 5-methylthioadenosine/S-adenosylhomocysteine deaminase: Snas_3755.
- 4a-Hydroxytetrahydrobiopterin <=> Dihydrobiopterin. 4a-Hydroxytetrahydrobiopterin <=> Dihydrobiopterin + H2O (R04734, EC 4.2.1.96). Catalysed by 4a-hydroxytetrahydrobiopterin dehydratase: Snas_1906.
- Naringenin 7-O-beta-D-glucoside <=> Naringin. Naringin + H2O <=> Naringenin 7-O-beta-D-glucoside + beta-L-Rhamnose (R13064, EC 3.2.1.40). Catalysed by alpha-L-rhamnosidase: Snas_2877.
- Naringenin <=> Naringenin 7-O-beta-D-glucoside. Naringenin 7-O-beta-D-glucoside + H2O <=> Naringenin + beta-D-Glucose (R13081, EC 3.2.1.21). Catalysed by beta-glucosidase: Snas_1089, Snas_2625, Snas_5561; beta-glucosidase: Snas_4280, Snas_6279.
- Tyramine <=> 4-Hydroxyphenylacetaldehyde. Tyramine + H2O + Oxygen <=> 4-Hydroxyphenylacetaldehyde + Ammonia + Hydrogen peroxide (R02382, EC 1.4.3.4). Catalysed by monoamine oxidase: Snas_0821.
- Ectoine <=> 5-Hydroxyectoine. Ectoine + 2-Oxoglutarate + Oxygen <=> 5-Hydroxyectoine + Succinate + CO2 (R08050, EC 1.14.11.55). Catalysed by ectoine hydroxylase: Snas_5814.
- (S)-4-Hydroxymandelonitrile <=> Dhurrin. Dhurrin + H2O <=> (S)-4-Hydroxymandelonitrile + beta-D-Glucose (R10035, EC 3.2.1.21). Catalysed by beta-glucosidase: Snas_1089, Snas_2625, Snas_5561; beta-glucosidase: Snas_4280, Snas_6279.
- N-Acylsphingosine <=> Glucosylceramide. Glucosylceramide + H2O <=> D-Glucose + N-Acylsphingosine (R01498, EC 3.2.1.45). Catalysed by glucosylceramidase: Snas_3362, Snas_5017.
- Galactosylceramide <=> GM4. Galactosylceramide + N-Acetylneuraminate <=> GM4 + H2O (R04018, EC 3.2.1.18). Catalysed by sialidase-1: Snas_5835.
- Reduced FMN <=> Prenylated FMNH2. Dimethylallyl phosphate + Reduced FMN <=> Prenylated FMNH2 + Orthophosphate (R11225, EC 2.5.1.129). Catalysed by flavin prenyltransferase: Snas_0820.
- L-Ribulose 5-phosphate <=> L-Ribulose. ATP + L-Ribulose <=> ADP + L-Ribulose 5-phosphate (R02439, EC 2.7.1.16). Catalysed by L-ribulokinase: Snas_2886.
- (GalNAc)2 (GlcA)1 (S)2 <=> DWA-2. G12336 + H2O <=> DWA-2 + N-Acetylgalactosamine 4-sulfate (R07825, EC 3.2.1.35). Catalysed by hyaluronoglucosaminidase: Snas_2451.
- D-Galacturonate <=> D-Galactaro-1,5-lactone. D-Galacturonate + NAD+ <=> D-Galactaro-1,5-lactone + NADH + H+ (R10841, EC 1.1.1.203). Catalysed by uronate dehydrogenase: Snas_0760.
- Molybdoenzyme molybdenum cofactor <=> Guanylyl molybdenum cofactor. Molybdoenzyme molybdenum cofactor + GTP <=> Guanylyl molybdenum cofactor + Diphosphate (R11581, EC 2.7.7.77). Catalysed by molybdenum cofactor guanylyltransferase: Snas_0299.
- Sarcosine <=> Betaine. 2 S-Adenosyl-L-methionine + Sarcosine <=> 2 S-Adenosyl-L-homocysteine + Betaine (R10061, EC 2.1.1.157). Catalysed by glycine/sarcosine/dimethylglycine N-methyltransferase: Snas_2966.
- Dopamine <=> 3,4-Dihydroxyphenylacetaldehyde. Dopamine + H2O + Oxygen <=> 3,4-Dihydroxyphenylacetaldehyde + Ammonia + Hydrogen peroxide (R04300, EC 1.4.3.4). Catalysed by monoamine oxidase: Snas_0821.
- 3-Methoxytyramine <=> 3-Methoxy-4-hydroxyphenylacetaldehyde. 3-Methoxytyramine + H2O + Oxygen <=> 3-Methoxy-4-hydroxyphenylacetaldehyde + Hydrogen peroxide + Ammonia (R04890, EC 1.4.3.4). Catalysed by monoamine oxidase: Snas_0821.
- 5-Oxoproline <=> L-Glutamate. ATP + 5-Oxoproline + 2 H2O <=> ADP + Orthophosphate + L-Glutamate (R00251, EC 3.5.2.9). Catalysed by 5-oxoprolinase (ATP-hydrolysing) subunit A: Snas_6351.
- Propanoate <=> Propanoyl-CoA. ATP + Propanoate + CoA <=> ADP + Orthophosphate + Propanoyl-CoA (R00920, EC 6.2.1.13). Catalysed by acetate---CoA ligase (ADP-forming): Snas_6163.
- Propanoate <=> Propanoyl-CoA. ATP + Propanoate + CoA <=> AMP + Diphosphate + Propanoyl-CoA (R00925, EC 6.2.1.1). Catalysed by acetyl-CoA synthetase: Snas_0873, Snas_2842, Snas_3465.
- Propanoate <=> Propanoyl phosphate. ATP + Propanoate <=> ADP + Propanoyl phosphate (R01353, EC 2.7.2.1). Catalysed by acetate kinase: Snas_3236.
- D-Tagatose 6-phosphate <=> D-Tagatose 1,6-bisphosphate. D-Tagatose 6-phosphate + ATP <=> D-Tagatose 1,6-bisphosphate + ADP (R03236, EC 2.7.1.11). Catalysed by ATP-dependent phosphofructokinase / diphosphate-dependent phosphofructokinase: Snas_5050.
- myo-Inositol 4-phosphate <=> myo-Inositol. myo-Inositol 4-phosphate + H2O <=> myo-Inositol + Orthophosphate (R01186, EC 3.1.3.25). Catalysed by myo-inositol-1(or 4)-monophosphatase: Snas_1805.
- Agmatine <=> N-Carbamoylputrescine. Agmatine + H2O <=> N-Carbamoylputrescine + Ammonia (R01416, EC 3.5.3.12). Catalysed by agmatine deiminase: Snas_2072.
- 4-Aminobutyraldehyde <=> 4-Aminobutanoate. 4-Aminobutyraldehyde + NADP+ + H2O <=> 4-Aminobutanoate + NADPH + H+ (R01986, EC 1.2.1.3). Catalysed by aldehyde dehydrogenase (NAD+): Snas_0742.
- 4-Aminobutyraldehyde <=> 4-Aminobutanoate. 4-Aminobutyraldehyde + NAD+ + H2O <=> 4-Aminobutanoate + NADH + H+ (R02549, EC 1.2.1.3). Catalysed by aldehyde dehydrogenase (NAD+): Snas_0742.
- L-Noradrenaline <=> 3,4-Dihydroxymandelaldehyde. L-Noradrenaline + H2O + Oxygen <=> 3,4-Dihydroxymandelaldehyde + Ammonia + Hydrogen peroxide (R02532, EC 1.4.3.4). Catalysed by monoamine oxidase: Snas_0821.
- 3,4-Dihydroxymandelaldehyde <=> L-Adrenaline. L-Adrenaline + H2O + Oxygen <=> 3,4-Dihydroxymandelaldehyde + Methylamine + Hydrogen peroxide (R02919, EC 1.4.3.4). Catalysed by monoamine oxidase: Snas_0821.
- L-Metanephrine <=> 3-Methoxy-4-hydroxyphenylglycolaldehyde. L-Metanephrine + H2O + Oxygen <=> 3-Methoxy-4-hydroxyphenylglycolaldehyde + Hydrogen peroxide + Methylamine (R04894, EC 1.4.3.4). Catalysed by monoamine oxidase: Snas_0821.
- 3,4-Dihydroxymandelaldehyde <=> 3,4-Dihydroxyphenylethyleneglycol. 3,4-Dihydroxyphenylethyleneglycol + NAD+ <=> 3,4-Dihydroxymandelaldehyde + NADH + H+ (R04880, EC 1.1.1.1). Catalysed by alcohol dehydrogenase: Snas_0210.
- L-Normetanephrine <=> 3-Methoxy-4-hydroxyphenylglycolaldehyde. L-Normetanephrine + H2O + Oxygen <=> 3-Methoxy-4-hydroxyphenylglycolaldehyde + Ammonia + Hydrogen peroxide (R04893, EC 1.4.3.4). Catalysed by monoamine oxidase: Snas_0821.
- Creatinine <=> Creatine. Creatinine + H2O <=> Creatine (R01884, EC 3.5.2.10). Catalysed by creatinine amidohydrolase: Snas_3320.
- N-Methylhydantoin <=> N-Carbamoylsarcosine. ATP + N-Methylhydantoin + 2 H2O <=> ADP + Orthophosphate + N-Carbamoylsarcosine (R03187, EC 3.5.2.14). Catalysed by N-methylhydantoinase A: Snas_5220; N-methylhydantoinase B: Snas_5219.
- L-Glutamate 5-semialdehyde <=> L-Glutamate. L-Glutamate 5-semialdehyde + NAD+ + H2O <=> L-Glutamate + NADH + H+ (R00245, EC 1.2.1.88). Catalysed by 1-pyrroline-5-carboxylate dehydrogenase: Snas_1861.
- 3'-Phosphoadenylyl sulfate <=> Adenylyl sulfate. 3'-Phosphoadenylyl sulfate + H2O <=> Adenylyl sulfate + Orthophosphate (R00508, EC 3.1.3.7). Catalysed by 3'(2'), 5'-bisphosphate nucleotidase: Snas_1294.
- Parapyruvate <=> Pyruvate. Parapyruvate <=> 2 Pyruvate (R00008, EC 4.1.3.17). Catalysed by 4-hydroxy-4-methyl-2-oxoglutarate aldolase: Snas_4928.
- D-Galactose <=> D-Tagatose (R13545, EC 5.3.1.4). Catalysed by L-arabinose isomerase: Snas_2888, Snas_3280.
- Arabinan <=> L-Arabinose. Arabinan + H2O <=> Arabinan + L-Arabinose (R01762, EC 3.2.1.55). Catalysed by alpha-L-arabinofuranosidase: Snas_0202.
- Raffinose <=> Sucrose. Raffinose + H2O <=> D-Galactose + Sucrose (R01103, EC 3.2.1.22). Catalysed by alpha-galactosidase: Snas_0304.
- Melibiose <=> D-Glucose. Melibiose + H2O <=> D-Galactose + D-Glucose (R01101, EC 3.2.1.22). Catalysed by alpha-galactosidase: Snas_0304.
- D-Gal alpha 1->6D-Gal alpha 1->6D-Glucose <=> D-Galactose. D-Gal alpha 1->6D-Gal alpha 1->6D-Glucose + H2O <=> D-Galactose + Melibiose (R05549, EC 3.2.1.22). Catalysed by alpha-galactosidase: Snas_0304.
- Raffinose <=> Stachyose. Stachyose + H2O <=> Raffinose + D-Galactose (R03634, EC 3.2.1.22). Catalysed by alpha-galactosidase: Snas_0304.
- sn-Glycerol 3-phosphate <=> Glycerol. sn-Glycerol 3-phosphate + H2O <=> Glycerol + Orthophosphate (R00841, EC 3.1.3.21). Catalysed by glycerol-1-phosphatase: Snas_4443.
- sn-Glycerol 3-phosphate <=> Glycerone phosphate. sn-Glycerol 3-phosphate + NAD+ <=> Glycerone phosphate + NADH + H+ (R00842, EC 1.1.1.94). Catalysed by glycerol-3-phosphate dehydrogenase (NAD(P)+): Snas_4989.
- sn-Glycerol 3-phosphate <=> Glycerone phosphate. sn-Glycerol 3-phosphate + NADP+ <=> Glycerone phosphate + NADPH + H+ (R00844, EC 1.1.1.94). Catalysed by glycerol-3-phosphate dehydrogenase (NAD(P)+): Snas_4989.
- sn-Glycerol 3-phosphate <=> Glycerol. ATP + Glycerol <=> ADP + sn-Glycerol 3-phosphate (R00847, EC 2.7.1.30). Catalysed by glycerol kinase: Snas_1919.
- sn-Glycerol 3-phosphate <=> Glycerone phosphate. sn-Glycerol 3-phosphate + FAD <=> Glycerone phosphate + FADH2 (R00848, EC 1.1.5.3). Catalysed by glycerol-3-phosphate dehydrogenase: Snas_0027, Snas_4065.
- N-Acetyl-D-glucosamine 6-phosphate <=> D-Glucosamine 6-phosphate. N-Acetyl-D-glucosamine 6-phosphate + H2O <=> D-Glucosamine 6-phosphate + Acetate (R02059, EC 3.5.1.25). Catalysed by N-acetylglucosamine-6-phosphate deacetylase: Snas_6209.
- N-Acetyl-D-glucosamine 6-phosphate <=> N-Acetylmuramic acid 6-phosphate. (R)-Lactate + N-Acetyl-D-glucosamine 6-phosphate <=> N-Acetylmuramic acid 6-phosphate + H2O (R08555, EC 4.2.1.126). Catalysed by N-acetylmuramic acid 6-phosphate etherase: Snas_6061.
- cis-4-Hydroxy-D-proline <=> 1-Pyrroline-4-hydroxy-2-carboxylate. cis-4-Hydroxy-D-proline + Oxygen <=> 1-Pyrroline-4-hydroxy-2-carboxylate + Hydrogen peroxide (R04221, EC 1.4.3.3). Catalysed by D-amino-acid oxidase: Snas_1168.
- 1-Aminocyclopropane-1-carboxylate <=> 2-Oxobutanoate. 1-Aminocyclopropane-1-carboxylate + H2O <=> 2-Oxobutanoate + Ammonia (R00997, EC 3.5.99.7). Catalysed by 1-aminocyclopropane-1-carboxylate deaminase: Snas_1895.
- Phytic acid <=> D-myo-Inositol 1,2,4,5,6-pentakisphosphate. Phytic acid + H2O <=> D-myo-Inositol 1,2,4,5,6-pentakisphosphate + Orthophosphate (R03371, EC 3.1.3.8). Catalysed by 3-phytase: Snas_5955.
- Lactosylceramide <=> Globotriaosylceramide. H2O + Globotriaosylceramide <=> D-Galactose + Lactosylceramide (R05961, EC 3.2.1.22). Catalysed by alpha-galactosidase: Snas_0304.
- Globotriaosylceramide <=> Globoside. H2O + Globoside <=> N-Acetyl-D-galactosamine + Globotriaosylceramide (R05963, EC 3.2.1.52). Catalysed by hexosaminidase: Snas_0390, Snas_3073, Snas_5877.
- GM3 <=> GM2. GM2 + H2O <=> GM3 + N-Acetyl-D-galactosamine (R06004, EC 3.2.1.52). Catalysed by hexosaminidase: Snas_0390, Snas_3073, Snas_5877.
- CDP-diacylglycerol <=> Phosphatidylglycerophosphate. CDP-diacylglycerol + sn-Glycerol 3-phosphate <=> CMP + Phosphatidylglycerophosphate (R01801, EC 2.7.8.5). Catalysed by CDP-diacylglycerol---glycerol-3-phosphate 3-phosphatidyltransferase: Snas_4261.
- CDP-diacylglycerol + Phosphatidylglycerol <=> Cardiolipin. Phosphatidylglycerol + CDP-diacylglycerol <=> Cardiolipin + CMP (R02030, EC 2.7.8.41). Catalysed by cardiolipin synthase (CMP-forming): Snas_3744.
- D-Glucose 6-phosphate <=> D-Glucose. ATP + D-Glucose <=> ADP + D-Glucose 6-phosphate (R00299, EC 2.7.1.2). Catalysed by glucokinase: Snas_2267, Snas_4866, Snas_6210.
- D-Glucose 6-phosphate <=> D-Fructose 6-phosphate (R00771, EC 5.3.1.9). Catalysed by glucose-6-phosphate isomerase: Snas_2420; glucose/mannose-6-phosphate isomerase: Snas_6008.
- D-Glucose 6-phosphate <=> 1D-myo-Inositol 3-phosphate (R07324, EC 5.5.1.4). Catalysed by myo-inositol-1-phosphate synthase: Snas_5921.
- D-Ornithine <=> 5-Amino-2-oxopentanoic acid. D-Ornithine + H2O + Oxygen <=> 5-Amino-2-oxopentanoic acid + Ammonia + Hydrogen peroxide (R02457, EC 1.4.3.3). Catalysed by D-amino-acid oxidase: Snas_1168.
- Lactosylceramide sulfate <=> Gangliotriaosylceramide-II3 sulfate. Gangliotriaosylceramide-II3 sulfate + H2O <=> Lactosylceramide sulfate + N-Acetyl-D-galactosamine (R12963, EC 3.2.1.52). Catalysed by hexosaminidase: Snas_0390, Snas_3073, Snas_5877.
- Glutathione <=> Cys-Gly. Glutathione + H2O <=> Cys-Gly + L-Glutamate (R00494, EC 3.4.19.13). Catalysed by gamma-glutamyltranspeptidase / glutathione hydrolase: Snas_2288.
- Cys-Gly <=> Glycine + L-Cysteine. Cys-Gly + H2O <=> L-Cysteine + Glycine (R00899, EC 3.4.11.1, 3.4.11.2). Catalysed by leucyl aminopeptidase: Snas_4388; aminopeptidase N: Snas_5445, Snas_5477.
- Glutathione <=> (5-L-Glutamyl)-L-amino acid. Glutathione + L-Amino acid <=> Cys-Gly + (5-L-Glutamyl)-L-amino acid (R01262, EC 2.3.2.2). Catalysed by gamma-glutamyltranspeptidase / glutathione hydrolase: Snas_2288.
- R-S-Glutathione <=> R-S-Cysteinylglycine. R-S-Glutathione + H2O <=> R-S-Cysteinylglycine + L-Glutamate (R03916, EC 2.3.2.2). Catalysed by gamma-glutamyltranspeptidase / glutathione hydrolase: Snas_2288.
- R-S-Cysteinylglycine <=> S-Substituted L-cysteine. R-S-Cysteinylglycine + H2O <=> S-Substituted L-cysteine + Glycine (R04951, EC 3.4.11.1, 3.4.11.2). Catalysed by leucyl aminopeptidase: Snas_4388; aminopeptidase N: Snas_5445, Snas_5477.

Name of this pathway: Metabolic pathways - Stackebrandtia nassauensis
KEGG pathway sna01100
